AAA027D23_SEED_model (celawson87/reverseEcology): genome-scale metabolic model of an organism or community that the file does not name
File AAA027D23.xml in the GitHub repository celawson87/reverseEcology.

The model has 436 reactions, 606 metabolites and 277 genes. Metabolites by compartment: cytosol_0 524, extracellular_0 82.
The model file names no subsystems; reactions are grouped by the subsystem or pathway that their identifiers have in BiGG, VMH, KEGG or MetaCyc, so a group may be only a fragment of its pathway.

Subsystems (reactions, genes):
- Reactions with no subsystem: 108, 69
- Transport: 44, 46
- Exchange and demand reactions: 41, 0
- Purine metabolism: 32, 17
- Fatty acid biosynthesis: 18, 7
- Pyrimidine metabolism: 17, 15
- Glycine, serine and threonine metabolism: 16, 18
- Histidine metabolism: 14, 17
- Phenylalanine, tyrosine and tryptophan biosynthesis: 11, 10
- Arginine and proline metabolism: 10, 16
- Citrate cycle (TCA cycle): 9, 7
- Glycolysis / Gluconeogenesis: 9, 15
- Terpenoid backbone biosynthesis: 8, 6
- Lysine biosynthesis: 8, 7
- Alanine, aspartate and glutamate metabolism: 6, 7
- Fatty acid elongation: 6, 1
- Nicotinate and nicotinamide metabolism: 5, 7
- Amino sugar and nucleotide sugar metabolism: 4, 3
- Valine, leucine and isoleucine degradation: 4, 3
- Cysteine and methionine metabolism: 4, 4
- Tyrosine metabolism: 4, 3
- Peptidoglycan biosynthesis: 4, 2
- Ubiquinone and other terpenoid-quinone biosynthesis: 3, 4
- D-Glutamine and D-glutamate metabolism: 3, 3
- beta-Alanine metabolism: 3, 4
- Propanoate metabolism: 3, 1
- Lysine degradation: 2, 1
- Phenylalanine metabolism: 2, 2
- Pyruvate metabolism: 2, 3
- Vitamin B6 metabolism: 2, 2
- Pantothenate and CoA biosynthesis: 2, 2
- Glycerolipid metabolism: 2, 5
- One carbon pool by folate: 2, 1
- Tryptophan metabolism: 2, 2
- aerobic respiration I (cytochrome c): 2, 3
- Glyoxylate and dicarboxylate metabolism: 2, 2
- Nitrogen metabolism: 2, 2
- Methane metabolism: 1, 1
- Aminobenzoate degradation: 1, 1
- D-Alanine metabolism: 1, 1
- Synthesis and degradation of ketone bodies: 1, 1
- Glutathione metabolism: 1, 1
- Fructose and mannose metabolism: 1, 1
- Fatty Acid Degradation: 1, 1
- Carbon fixation in photosynthetic organisms: 1, 1
- Pentose phosphate pathway: 1, 1
- Pentose and glucuronate interconversions: 1, 2
- Biotin metabolism: 1, 2
- Benzoate degradation: 1, 1
- Folate biosynthesis: 1, 1
- Porphyrin and chlorophyll metabolism: 1, 1
- rubber biosynthesis: 1, 2
- Carbon fixation pathways in prokaryotes: 1, 2
- (aminomethyl)phosphonate degradation: 1, 1
- Valine, leucine and isoleucine biosynthesis: 1, 0
- aminopropanol phosphate biosynthesis II: 1, 0
- Tropane, piperidine and pyridine alkaloid biosynthesis: 1, 0

Biomass reaction GramNegativeBiomass auto biomass: 0.010648 Dianteisoheptadecanoylphosphatidylglycerol + 0.00309647 FAD + 0.00309647 2-Demethylmenaquinone 8 + 0.241799 L-Isoleucine + 0.50987 Glycine + 0.010648 Diisoheptadecanoylphosphatidylethanolamine + 0.00309647 NADP + 0.427934 L-Alanine + Protein biosynthesis + 0.0761465 L-Cysteine + 0.010648 Diisoheptadecanoylphosphatidylglycerol + 0.00309647 Zn2+ + 0.0250106 core oligosaccharide lipid A + 35.5403 H2O + 0.127801 L-Methionine + 0.154519 L-Phenylalanine + 0.0152723 dGTP + 0.0250106 Peptidoglycan polymer (n subunits) + 0.120677 L-Tyrosine + 0.00309647 CoA + 0.010648 Dianteisoheptadecanoylphosphatidylethanolamine + 0.00309647 Siroheme + 0.135407 GTP + 0.00309647 Cl- + 0.00309647 5-Methyltetrahydrofolate + 0.184355 L-Proline + 0.0908319 UTP + 0.00309647 Tetrahydrofolate + 0.00309647 Cu2+ + 0.352233 L-Valine + 0.010648 Stearoylcardiolipin (B. subtilis) + 0.00309647 10-Formyltetrahydrofolate + 0.375389 L-Leucine + 0.00309647 Spermidine + 0.00309647 Mn2+ + 0.00309647 Mg + 0.200831 L-Aspartate + 0.211073 L-Threonine + 0.285438 L-Lysine + 0.00309647 Putrescine + 0.00309647 Sulfate + 0.010648 Phosphatidylglycerol dioctadecanoyl + 0.010648 Isoheptadecanoylcardiolipin (B. subtilis) + 0.0792636 L-Histidine + 0.0472019 L-Tryptophan + RNA transcription + 0.00309647 TPP + 0.200831 L-Asparagine + 0.0250106 Bactoprenyl diphosphate + 0.179456 L-Serine + 0.219088 L-Glutamine + DNA replication + 0.00309647 Riboflavin + 0.00309647 Ca2+ + 0.0152723 dCTP + 0.00309647 Fe2+ + 0.010648 Anteisoheptadecanoylcardiolipin (B. subtilis) + 0.00309647 GSH + 0.00309647 Pyridoxal phosphate + 0.00309647 NAD + 0.00309647 Calomide + 0.00309647 Menaquinone 8 + 0.0167698 TTP + 0.00309647 Co2+ + 0.00309647 K+ + 0.0167698 dATP + 0.00309647 Ubiquinone-8 + 40.1102 ATP + 0.00309647 fe3 + 0.00309647 ACP + 0.00309647 S-Adenosyl-L-methionine + 0.0841036 CTP + 0.010648 phosphatidylethanolamine dioctadecanoyl + 0.246697 L-Arginine + 0.00309647 Heme + 0.219088 L-Glutamate => 40 ADP + 0.0250106 Peptidoglycan polymer (n-1 subunits) + 0.00309647 Dimethylbenzimidazole + 40 H+ + 0.00309647 Cobinamide + 0.00309647 apo-ACP + Biomass + 0.484602 PPi + 39.9969 Phosphate